A KEGG organism pathway
Organism: Nitrosomonas ureae (Prokaryotes > Bacteria > Betaproteobacteria > Nitrosomonas)
The steps and any description are KEGG's general ones. This genome's genes are matched to them by orthology.

Reaction sequence 1:
1) Sulfate => Adenylyl sulfate. ATP + Sulfate <=> Diphosphate + Adenylyl sulfate (R00529, EC 2.7.7.4). Catalysed by bifunctional enzyme CysN/CysC: ATY38_14385; sulfate adenylyltransferase subunit 2: ATY38_14390.
2) Adenylyl sulfate => 3'-Phosphoadenylyl sulfate. ATP + Adenylyl sulfate <=> ADP + 3'-Phosphoadenylyl sulfate (R00509, EC 2.7.1.25). Catalysed by bifunctional enzyme CysN/CysC: ATY38_14385.
3) 3'-Phosphoadenylyl sulfate => Sulfite. Thioredoxin + 3'-Phosphoadenylyl sulfate <=> Thioredoxin disulfide + Sulfite + Adenosine 3',5'-bisphosphate (R02021, EC 1.8.4.8). Catalysed by phosphoadenosine phosphosulfate reductase: ATY38_02705, ATY38_09765.
4) Sulfite => Hydrogen sulfide. Hydrogen sulfide + 3 NADP+ + 3 H2O <=> Sulfite + 3 NADPH + 3 H+ (R00858, EC 1.8.1.2). Catalysed by sulfite reductase (NADPH) hemoprotein beta-component: ATY38_02715.

Further reactions:
Hydrogen sulfide => L-Cysteine. O-Acetyl-L-serine + Hydrogen sulfide <=> L-Cysteine + Acetate (R00897, EC 2.5.1.47). Catalysed by cysteine synthase: ATY38_02760.

Name of this pathway: Sulfur cycle - Nitrosomonas ureae
KEGG pathway nur01320
Class: Pathway map

Sulfur is one of the six most common chemical elements CHNOPS that constitute living organisms. This map shows a biogeochemical cycle of sulfur compounds and how different microorganisms are responsible for chemical transformations under different environments including atmospheric, hydrospheric and lithospheric environments. Details of chemical reactions and responsible enzymes are shown in map00920 for Sulfur metabolism. Here chemical transformations are represented by KEGG modules, including sulfur reduction from elemental sulfur to hydrogen sulfide by sulfur-reducing bacteria and archaea, sulfide oxidation from hydrogen sulfide to elemental sulfur by sulfur-oxidizing phototrophs, sulfur oxidataion from thiosulfate to sulfate by sulfur-oxidizing chemotrophs, dissimilatory sulfate reduction by sulfate-reducing bacteria and archaea, and assimilatory sulfate reduction by both prokaryotes and eukaryotes excluding animals.

Modules complete in this genome:
Cysteine biosynthesis, serine => cysteine (M00021)
